# Biosynthesis of secondary metabolites - Sulfobacillus acidophilus TPY (part 1 of 2)
KEGG pathway say01110
Organism: Sulfobacillus acidophilus TPY (Prokaryotes > Bacteria > Clostridia > Sulfobacillus)
Projected from a reference pathway through KEGG orthologs, so not all of it need apply to this organism.
Class: Pathway map

Menaquinone biosynthesis, chorismate (+ polyprenyl-PP) => menaquinol (module M00116, complete in this genome):
Step 1: Chorismate <=> Isochorismate (R01717, EC 5.4.4.2). Catalysed by menaquinone-specific isochorismate synthase: menF (TPY_3626).
Step 2: Isochorismate <=> 2-Succinyl-5-enolpyruvyl-6-hydroxy-3-cyclohexene-1-carboxylate. Isochorismate + 2-Oxoglutarate <=> 2-Succinyl-5-enolpyruvyl-6-hydroxy-3-cyclohexene-1-carboxylate + CO2 (R08165, EC 2.2.1.9). Catalysed by 2-succinyl-5-enolpyruvyl-6-hydroxy-3-cyclohexene-1-carboxylate synthase: menD (TPY_3627).
Step 3: 2-Succinyl-5-enolpyruvyl-6-hydroxy-3-cyclohexene-1-carboxylate <=> (1R,6R)-6-Hydroxy-2-succinylcyclohexa-2,4-diene-1-carboxylate. 2-Succinyl-5-enolpyruvyl-6-hydroxy-3-cyclohexene-1-carboxylate <=> (1R,6R)-6-Hydroxy-2-succinylcyclohexa-2,4-diene-1-carboxylate + Pyruvate (R08166, EC 4.2.99.20). Catalysed by 2-succinyl-6-hydroxy-2,4-cyclohexadiene-1-carboxylate synthase: menH (TPY_3628).
Step 4: (1R,6R)-6-Hydroxy-2-succinylcyclohexa-2,4-diene-1-carboxylate <=> 2-Succinylbenzoate. 2-Succinylbenzoate + H2O <=> (1R,6R)-6-Hydroxy-2-succinylcyclohexa-2,4-diene-1-carboxylate (R04031, EC 4.2.1.113). Catalysed by o-succinylbenzoate synthase: menC (TPY_1502).
Step 5: 2-Succinylbenzoate <=> 2-Succinylbenzoyl-CoA. ATP + 2-Succinylbenzoate + CoA <=> AMP + Diphosphate + 2-Succinylbenzoyl-CoA (R04030, EC 6.2.1.26). Catalysed by o-succinylbenzoate---CoA ligase: menE (TPY_3630).
Step 6: 2-Succinylbenzoyl-CoA <=> 1,4-Dihydroxy-2-naphthoyl-CoA. 2-Succinylbenzoyl-CoA <=> 1,4-Dihydroxy-2-naphthoyl-CoA + H2O (R07263, EC 4.1.3.36). Catalysed by naphthoate synthase: menB (TPY_3629).
Step 7: 1,4-Dihydroxy-2-naphthoyl-CoA <=> 1,4-Dihydroxy-2-naphthoate. 1,4-Dihydroxy-2-naphthoyl-CoA + H2O <=> 1,4-Dihydroxy-2-naphthoate + CoA (R07262, EC 3.1.2.28). Catalysed by 1,4-dihydroxy-2-naphthoyl-CoA hydrolase: TPY_2821.
Step 8: 1,4-Dihydroxy-2-naphthoate + all-trans-Polyprenyl diphosphate <=> Demethylmenaquinol. all-trans-Polyprenyl diphosphate + 1,4-Dihydroxy-2-naphthoate <=> Demethylmenaquinol + Diphosphate + CO2 (R10757, EC 2.5.1.74). Catalysed by 1,4-dihydroxy-2-naphthoate polyprenyltransferase: menA (TPY_3631).
Step 9: Demethylmenaquinol <=> Menaquinol. Demethylmenaquinol + S-Adenosyl-L-methionine <=> Menaquinol + S-Adenosyl-L-homocysteine (R09736, EC 2.1.1.163). Catalysed by demethylmenaquinone methyltransferase / 2-methoxy-6-polyprenyl-1,4-benzoquinol methylase: ubiE (TPY_0587), ubiE (TPY_1308).

Lysine biosynthesis, DAP aminotransferase pathway, aspartate => lysine (module M00527, complete in this genome):
Step 1: L-Aspartate <=> 4-Phospho-L-aspartate. ATP + L-Aspartate <=> ADP + 4-Phospho-L-aspartate (R00480, EC 2.7.2.4). Catalysed by aspartate kinase: lysC (TPY_1684), lysC (TPY_2942).
Step 2: 4-Phospho-L-aspartate <=> L-Aspartate 4-semialdehyde. L-Aspartate 4-semialdehyde + Orthophosphate + NADP+ <=> 4-Phospho-L-aspartate + NADPH + H+ (R02291, EC 1.2.1.11). Catalysed by aspartate-semialdehyde dehydrogenase: asd (TPY_1685).
Step 3: L-Aspartate 4-semialdehyde <=> (2S,4S)-4-Hydroxy-2,3,4,5-tetrahydrodipicolinate. L-Aspartate 4-semialdehyde + Pyruvate <=> (2S,4S)-4-Hydroxy-2,3,4,5-tetrahydrodipicolinate + H2O (R10147, EC 4.3.3.7). Catalysed by 4-hydroxy-tetrahydrodipicolinate synthase: dapA (TPY_0106), TPY_1010, dapA (TPY_2465).
Step 4: (2S,4S)-4-Hydroxy-2,3,4,5-tetrahydrodipicolinate <=> 2,3,4,5-Tetrahydrodipicolinate. 2,3,4,5-Tetrahydrodipicolinate + NAD+ + H2O <=> (2S,4S)-4-Hydroxy-2,3,4,5-tetrahydrodipicolinate + NADH + H+ (R04198, EC 1.17.1.8). Catalysed by 4-hydroxy-tetrahydrodipicolinate reductase: dapB (TPY_3391). Alternatively: 2,3,4,5-Tetrahydrodipicolinate + NADP+ + H2O <=> (2S,4S)-4-Hydroxy-2,3,4,5-tetrahydrodipicolinate + NADPH + H+ (R04199, EC 1.17.1.8). Catalysed by 4-hydroxy-tetrahydrodipicolinate reductase: dapB.
Step 5: 2,3,4,5-Tetrahydrodipicolinate <=> LL-2,6-Diaminoheptanedioate. LL-2,6-Diaminoheptanedioate + 2-Oxoglutarate <=> 2,3,4,5-Tetrahydrodipicolinate + L-Glutamate + H2O (R07613, EC 2.6.1.83). Catalysed by LL-diaminopimelate aminotransferase: TPY_2829.
Step 6: LL-2,6-Diaminoheptanedioate <=> meso-2,6-Diaminoheptanedioate (R02735, EC 5.1.1.7). Catalysed by diaminopimelate epimerase: dapF (TPY_1130).
Step 7: meso-2,6-Diaminoheptanedioate <=> L-Lysine. meso-2,6-Diaminoheptanedioate <=> L-Lysine + CO2 (R00451, EC 4.1.1.20). Catalysed by diaminopimelate decarboxylase: lysA (TPY_1576).

Tryptophan biosynthesis, chorismate => tryptophan (module M00023, complete in this genome):
Step 1: Chorismate <=> Anthranilate. Chorismate + Ammonia <=> Anthranilate + Pyruvate + H2O (R00985, EC 4.1.3.27). Catalysed by anthranilate synthase component I: trpE (TPY_1159); anthranilate synthase component II: trpG (TPY_1160). Alternatively: Chorismate + L-Glutamine <=> Anthranilate + Pyruvate + L-Glutamate (R00986, EC 4.1.3.27). Catalysed by anthranilate synthase component I: trpE; anthranilate synthase component II: trpG.
Step 2: Anthranilate <=> N-(5-Phospho-D-ribosyl)anthranilate. N-(5-Phospho-D-ribosyl)anthranilate + Diphosphate <=> Anthranilate + 5-Phospho-alpha-D-ribose 1-diphosphate (R01073, EC 2.4.2.18). Catalysed by anthranilate phosphoribosyltransferase: trpD (TPY_1161).
Step 3: N-(5-Phospho-D-ribosyl)anthranilate <=> 1-(2-Carboxyphenylamino)-1-deoxy-D-ribulose 5-phosphate (R03509, EC 5.3.1.24). Catalysed by phosphoribosylanthranilate isomerase: trpF (TPY_1163).
Step 4: 1-(2-Carboxyphenylamino)-1-deoxy-D-ribulose 5-phosphate <=> Indoleglycerol phosphate. 1-(2-Carboxyphenylamino)-1-deoxy-D-ribulose 5-phosphate <=> Indoleglycerol phosphate + CO2 + H2O (R03508, EC 4.1.1.48). Catalysed by indole-3-glycerol phosphate synthase: trpC (TPY_1162).
Step 5: Indoleglycerol phosphate <=> L-Tryptophan. L-Serine + Indoleglycerol phosphate <=> L-Tryptophan + D-Glyceraldehyde 3-phosphate + H2O (R02722, EC 4.2.1.20). Catalysed by tryptophan synthase alpha chain: trpA (TPY_1165); tryptophan synthase beta chain: trpB (TPY_1164).

Glyoxylate cycle (module M00012, complete in this genome):
Step 1: Acetyl-CoA + Oxaloacetate <=> Citrate. Citrate + CoA <=> Acetyl-CoA + H2O + Oxaloacetate (R00351, EC 2.3.3.5). Catalysed by 2-methylcitrate synthase: gltA (TPY_1127).
Step 2: Citrate <=> cis-Aconitate. Citrate <=> cis-Aconitate + H2O (R01325, EC 4.2.1.3). Catalysed by aconitate hydratase A / 2-methylisocitrate dehydratase: acnA (TPY_1801).
Step 3: cis-Aconitate <=> Isocitrate. Isocitrate <=> cis-Aconitate + H2O (R01900, EC 4.2.1.3). Catalysed by aconitate hydratase A / 2-methylisocitrate dehydratase: acnA.
Step 4: Isocitrate <=> Glyoxylate. Isocitrate <=> Succinate + Glyoxylate (R00479, EC 4.1.3.1). Catalysed by isocitrate/methylisocitrate lyase: aceA (TPY_0122).
Step 5: Acetyl-CoA + Glyoxylate <=> (S)-Malate. (S)-Malate + CoA <=> Acetyl-CoA + H2O + Glyoxylate (R00472, EC 2.3.3.9). Catalysed by malate synthase: aceB (TPY_0121).
Step 6: (S)-Malate <=> Oxaloacetate. (S)-Malate + NAD+ <=> Oxaloacetate + NADH + H+ (R00342, EC 1.1.1.37). Catalysed by malate dehydrogenase: mdh (TPY_3585).

Threonine biosynthesis, aspartate => homoserine => threonine (module M00018, complete in this genome):
Step 1: L-Aspartate <=> 4-Phospho-L-aspartate. Reaction R00480 (lysC), as in step 1 of module M00527.
Step 2: 4-Phospho-L-aspartate <=> L-Aspartate 4-semialdehyde. Reaction R02291 (asd), as in step 2 of module M00527.
Step 3: L-Aspartate 4-semialdehyde <=> L-Homoserine. L-Homoserine + NAD+ <=> L-Aspartate 4-semialdehyde + NADH + H+ (R01773, EC 1.1.1.3). Catalysed by homoserine dehydrogenase: TPY_1063. Alternatively: L-Homoserine + NADP+ <=> L-Aspartate 4-semialdehyde + NADPH + H+ (R01775, EC 1.1.1.3). Catalysed by homoserine dehydrogenase: TPY_1063.
Step 4: L-Homoserine <=> O-Phospho-L-homoserine. ATP + L-Homoserine <=> ADP + O-Phospho-L-homoserine (R01771, EC 2.7.1.39). Catalysed by homoserine kinase: thrB (TPY_2941).
Step 5: O-Phospho-L-homoserine <=> L-Threonine. O-Phospho-L-homoserine + H2O <=> L-Threonine + Orthophosphate (R01466, EC 4.2.3.1). Catalysed by threonine synthase: thrC (TPY_2940).

Pantothenate biosynthesis, valine/L-aspartate => pantothenate (module M00119, complete in this genome):
Step 1: L-Valine <=> 3-Methyl-2-oxobutanoic acid. L-Valine + 2-Oxoglutarate <=> 3-Methyl-2-oxobutanoic acid + L-Glutamate (R01214, EC 2.6.1.42). Catalysed by branched-chain amino acid aminotransferase: ilvE (TPY_0491), ilvE (TPY_0678), ilvE (TPY_3250).
Step 2: 3-Methyl-2-oxobutanoic acid <=> 2-Dehydropantoate. 5,10-Methylenetetrahydrofolate + 3-Methyl-2-oxobutanoic acid + H2O <=> Tetrahydrofolate + 2-Dehydropantoate (R01226, EC 2.1.2.11). Catalysed by 3-methyl-2-oxobutanoate hydroxymethyltransferase: panB (TPY_2616).
Step 3: 2-Dehydropantoate <=> (R)-Pantoate. (R)-Pantoate + NADP+ <=> 2-Dehydropantoate + NADPH + H+ (R02472, EC 1.1.1.169). Catalysed by 2-dehydropantoate 2-reductase: panE (TPY_2617).
Step 4: New starting compound: L-Aspartate <=> beta-Alanine. L-Aspartate <=> beta-Alanine + CO2 (R00489, EC 4.1.1.11). Catalysed by aspartate 1-decarboxylase: panD (TPY_0945), panD (TPY_1671), panD (TPY_2417).
Step 5: (R)-Pantoate + beta-Alanine <=> Pantothenate. ATP + (R)-Pantoate + beta-Alanine <=> AMP + Diphosphate + Pantothenate (R02473, EC 6.3.2.1). Catalysed by pantoate--beta-alanine ligase: panC (TPY_1564).

Leucine biosynthesis, 2-oxoisovalerate => 2-oxoisocaproate (module M00432, complete in this genome):
Step 1: 3-Methyl-2-oxobutanoic acid + Acetyl-CoA <=> alpha-Isopropylmalate. alpha-Isopropylmalate + CoA <=> Acetyl-CoA + 3-Methyl-2-oxobutanoic acid + H2O (R01213, EC 2.3.3.13). Catalysed by 2-isopropylmalate synthase: leuA (TPY_0675), leuA (TPY_2391).
Step 2: alpha-Isopropylmalate <=> (2R,3S)-3-Isopropylmalate. alpha-Isopropylmalate <=> 2-Isopropylmaleate + H2O (R03968, EC 4.2.1.33). Catalysed by 3-isopropylmalate/(R)-2-methylmalate dehydratase large subunit: leuC (TPY_0671); 3-isopropylmalate/(R)-2-methylmalate dehydratase small subunit: leuD (TPY_0670). Then: (2R,3S)-3-Isopropylmalate <=> 2-Isopropylmaleate + H2O (R04001, EC 4.2.1.33). Catalysed by 3-isopropylmalate/(R)-2-methylmalate dehydratase large subunit: leuC; 3-isopropylmalate/(R)-2-methylmalate dehydratase small subunit: leuD.
Step 3: (2R,3S)-3-Isopropylmalate => 4-Methyl-2-oxopentanoate. (2R,3S)-3-Isopropylmalate + NAD+ <=> (2S)-2-Isopropyl-3-oxosuccinate + NADH + H+ (R04426, EC 1.1.1.85). Catalysed by 3-isopropylmalate dehydrogenase: leuB (TPY_0676). Then: 4-Methyl-2-oxopentanoate + CO2 <=> (2S)-2-Isopropyl-3-oxosuccinate (R01652). Non-enzymatic.

dTDP-L-Rha biosynthesis, Glc-1P => dTDP-L-Rha (module M00793, complete in this genome):
Step 1: D-Glucose 1-phosphate <=> dTDP-glucose. dTTP + D-Glucose 1-phosphate <=> Diphosphate + dTDP-glucose (R02328, EC 2.7.7.24). Catalysed by glucose-1-phosphate thymidylyltransferase: rfbA (TPY_3387).
Step 2: dTDP-glucose <=> dTDP-4-oxo-6-deoxy-D-glucose. dTDP-glucose <=> dTDP-4-oxo-6-deoxy-D-glucose + H2O (R06513, EC 4.2.1.46). Catalysed by dTDP-glucose 4,6-dehydratase: rfbB (TPY_3385).
Step 3: dTDP-4-oxo-6-deoxy-D-glucose <=> dTDP-4-dehydro-beta-L-rhamnose (R06514, EC 5.1.3.13). Catalysed by dTDP-4-dehydrorhamnose 3,5-epimerase: rfbC (TPY_3386).
Step 4: dTDP-4-dehydro-beta-L-rhamnose <=> dTDP-L-rhamnose. dTDP-L-rhamnose + NADP+ <=> dTDP-4-dehydro-beta-L-rhamnose + NADPH + H+ (R02777, EC 1.1.1.133). Catalysed by dTDP-4-dehydrorhamnose reductase: rfbD (TPY_2535).

Cysteine biosynthesis, serine => cysteine (module M00021, complete in this genome):
Step 1: L-Serine <=> O-Acetyl-L-serine. L-Serine + Acetyl-CoA <=> O-Acetyl-L-serine + CoA (R00586, EC 2.3.1.30). Catalysed by serine O-acetyltransferase: cysE (TPY_2823).
Step 2: O-Acetyl-L-serine + Hydrogen sulfide <=> L-Cysteine. O-Acetyl-L-serine + Hydrogen sulfide <=> L-Cysteine + Acetate (R00897, EC 2.5.1.47). Catalysed by cysteine synthase: cysK (TPY_0363), TPY_2783.

Valine/isoleucine biosynthesis, pyruvate => valine / 2-oxobutanoate => isoleucine (module M00019, partly present):
Step 1: Pyruvate <=> (S)-2-Acetolactate. (S)-2-Acetolactate + CO2 <=> 2 Pyruvate (R00226, EC 2.2.1.6). Catalysed by acetolactate synthase I/II/III large subunit: ilvB (TPY_0677).
Step 2: (S)-2-Acetolactate <=> 3-Hydroxy-3-methyl-2-oxobutanoic acid (R05071, EC 1.1.1.86). Catalysed by ketol-acid reductoisomerase: ilvC (TPY_0674).
Step 3: 3-Hydroxy-3-methyl-2-oxobutanoic acid <=> (R)-2,3-Dihydroxy-3-methylbutanoate. (R)-2,3-Dihydroxy-3-methylbutanoate + NADP+ <=> 3-Hydroxy-3-methyl-2-oxobutanoic acid + NADPH + H+ (R04440, EC 1.1.1.86). Catalysed by ketol-acid reductoisomerase: ilvC.
  Alternative to steps 2-3: (S)-2-Acetolactate => (R)-2,3-Dihydroxy-3-methylbutanoate. (R)-2,3-Dihydroxy-3-methylbutanoate + NADP+ <=> (S)-2-Acetolactate + NADPH + H+ (R04439, EC 1.1.1.86). Catalysed by ketol-acid reductoisomerase: ilvC.
Step 4: (R)-2,3-Dihydroxy-3-methylbutanoate <=> 3-Methyl-2-oxobutanoic acid. (R)-2,3-Dihydroxy-3-methylbutanoate <=> 3-Methyl-2-oxobutanoic acid + H2O (R04441, EC 4.2.1.9). Catalysed by dihydroxy-acid dehydratase: ilvD (TPY_0287).
Step 5: 3-Methyl-2-oxobutanoic acid <=> L-Valine. Reaction R01214 (ilvE), as in step 1 of module M00119.
Step 6: New starting compound: 2-Oxobutanoate <=> (S)-2-Aceto-2-hydroxybutanoate. Pyruvate + 2-Oxobutanoate <=> (S)-2-Aceto-2-hydroxybutanoate + CO2 (R08648, EC 2.2.1.6). Catalysed by acetolactate synthase I/II/III large subunit: ilvB.
Step 7: (S)-2-Aceto-2-hydroxybutanoate <=> (R)-3-Hydroxy-3-methyl-2-oxopentanoate (R05069, EC 1.1.1.86). Catalysed by ketol-acid reductoisomerase: ilvC.
Step 8: (R)-3-Hydroxy-3-methyl-2-oxopentanoate <=> (R)-2,3-Dihydroxy-3-methylpentanoate. (R)-2,3-Dihydroxy-3-methylpentanoate + NADP+ <=> (R)-3-Hydroxy-3-methyl-2-oxopentanoate + NADPH + H+ (R05068, EC 1.1.1.86). Catalysed by ketol-acid reductoisomerase: ilvC.
Step 9: (R)-2,3-Dihydroxy-3-methylpentanoate <=> (S)-3-Methyl-2-oxopentanoic acid. (R)-2,3-Dihydroxy-3-methylpentanoate <=> (S)-3-Methyl-2-oxopentanoic acid + H2O (R05070, EC 4.2.1.9). Catalysed by dihydroxy-acid dehydratase: ilvD.
Step 10: (S)-3-Methyl-2-oxopentanoic acid <=> L-Isoleucine. L-Isoleucine + 2-Oxoglutarate <=> (S)-3-Methyl-2-oxopentanoic acid + L-Glutamate (R02199, EC 2.6.1.42). Catalysed by branched-chain amino acid aminotransferase: ilvE.

Histidine biosynthesis, PRPP => histidine (module M00026, partly present):
Step 1: 5-Phospho-alpha-D-ribose 1-diphosphate <=> 1-(5-Phospho-D-ribosyl)-ATP. 1-(5-Phospho-D-ribosyl)-ATP + Diphosphate <=> ATP + 5-Phospho-alpha-D-ribose 1-diphosphate (R01071, EC 2.4.2.17). Catalysed by ATP phosphoribosyltransferase: hisG (TPY_0913).
Step 2: 1-(5-Phospho-D-ribosyl)-ATP <=> Phosphoribosyl-AMP. 1-(5-Phospho-D-ribosyl)-ATP + H2O <=> Phosphoribosyl-AMP + Diphosphate (R04035, EC 3.6.1.31). Catalysed by phosphoribosyl-AMP cyclohydrolase / phosphoribosyl-ATP pyrophosphohydrolase: hisIE (TPY_0907).
Step 3: Phosphoribosyl-AMP <=> 5-(5-Phospho-D-ribosylaminoformimino)-1-(5-phosphoribosyl)-imidazole-4-carboxamide. Phosphoribosyl-AMP + H2O <=> 5-(5-Phospho-D-ribosylaminoformimino)-1-(5-phosphoribosyl)-imidazole-4-carboxamide (R04037, EC 3.5.4.19). Catalysed by phosphoribosyl-AMP cyclohydrolase / phosphoribosyl-ATP pyrophosphohydrolase: hisIE.
Step 4: 5-(5-Phospho-D-ribosylaminoformimino)-1-(5-phosphoribosyl)-imidazole-4-carboxamide <=> N-(5'-Phospho-D-1'-ribulosylformimino)-5-amino-1-(5''-phospho-D-ribosyl)-4-imidazolecarboxamide (R04640, EC 5.3.1.16). Catalysed by phosphoribosylformimino-5-aminoimidazole carboxamide ribotide isomerase: hisA (TPY_0909), TPY_1180.
Step 5: N-(5'-Phospho-D-1'-ribulosylformimino)-5-amino-1-(5''-phospho-D-ribosyl)-4-imidazolecarboxamide <=> D-erythro-1-(Imidazol-4-yl)glycerol 3-phosphate. N-(5'-Phospho-D-1'-ribulosylformimino)-5-amino-1-(5''-phospho-D-ribosyl)-4-imidazolecarboxamide + L-Glutamine <=> D-erythro-1-(Imidazol-4-yl)glycerol 3-phosphate + 1-(5'-Phosphoribosyl)-5-amino-4-imidazolecarboxamide + L-Glutamate (R04558, EC 4.3.2.10). Catalysed by imidazole glycerol-phosphate synthase subunit HisF: hisF (TPY_0908); imidazole glycerol-phosphate synthase subunit HisH: hisH (TPY_0910).
Step 6: D-erythro-1-(Imidazol-4-yl)glycerol 3-phosphate <=> 3-(Imidazol-4-yl)-2-oxopropyl phosphate. D-erythro-1-(Imidazol-4-yl)glycerol 3-phosphate <=> 3-(Imidazol-4-yl)-2-oxopropyl phosphate + H2O (R03457, EC 4.2.1.19). Catalysed by imidazoleglycerol-phosphate dehydratase: hisB (TPY_0911).
Step 7: 3-(Imidazol-4-yl)-2-oxopropyl phosphate <=> L-Histidinol phosphate. L-Histidinol phosphate + 2-Oxoglutarate <=> 3-(Imidazol-4-yl)-2-oxopropyl phosphate + L-Glutamate (R03243, EC 2.6.1.9). Catalysed by histidinol-phosphate aminotransferase: hisC (TPY_0917).
Step 8: L-Histidinol phosphate <=> L-Histidinol. Reaction R03013. No gene is listed for this step.
Step 9: L-Histidinol <=> L-Histidinal. L-Histidinol + NAD+ <=> L-Histidinal + NADH + H+ (R03012, EC 1.1.1.23). Catalysed by histidinol dehydrogenase: hisD (TPY_0912).
Step 10: L-Histidinal <=> L-Histidine. L-Histidinal + H2O + NAD+ <=> L-Histidine + NADH + H+ (R01163, EC 1.1.1.23). Catalysed by histidinol dehydrogenase: hisD.

Heme biosynthesis, plants and bacteria, glutamate => heme (module M00121, partly present):
Step 1: L-Glutamate <=> L-Glutamyl-tRNA(Glu). tRNA(Glu) + L-Glutamate + ATP <=> L-Glutamyl-tRNA(Glu) + Diphosphate + AMP (R05578, EC 6.1.1.17). Catalysed by glutamyl-tRNA synthetase: gltX (TPY_0133).
Step 2: L-Glutamyl-tRNA(Glu) <=> (S)-4-Amino-5-oxopentanoate. L-Glutamyl-tRNA(Glu) + NADPH + H+ <=> (S)-4-Amino-5-oxopentanoate + tRNA(Glu) + NADP+ (R04109, EC 1.2.1.70). Catalysed by glutamyl-tRNA reductase: hemA (TPY_3581).
Step 3: (S)-4-Amino-5-oxopentanoate <=> 5-Aminolevulinate. 5-Aminolevulinate <=> (S)-4-Amino-5-oxopentanoate (R02272, EC 5.4.3.8). Catalysed by glutamate-1-semialdehyde 2,1-aminomutase: hemL (TPY_0202), hemL (TPY_1478), TPY_2991.
Step 4: 5-Aminolevulinate <=> Porphobilinogen. 2 5-Aminolevulinate <=> Porphobilinogen + 2 H2O (R00036, EC 4.2.1.24). Catalysed by porphobilinogen synthase: hemB (TPY_3577).
Step 5: Porphobilinogen <=> Hydroxymethylbilane. 4 Porphobilinogen + H2O <=> Hydroxymethylbilane + 4 Ammonia (R00084, EC 2.5.1.61). Catalysed by hydroxymethylbilane synthase: hemC (TPY_3579).
Step 6: Hydroxymethylbilane <=> Uroporphyrinogen III. Hydroxymethylbilane <=> Uroporphyrinogen III + H2O (R03165, EC 4.2.1.75). Catalysed by uroporphyrinogen-III synthase: cobA-hemD (TPY_3578).
Step 7: Uroporphyrinogen III <=> Coproporphyrinogen III. Uroporphyrinogen III <=> Coproporphyrinogen III + 4 CO2 (R03197, EC 4.1.1.37). Catalysed by uroporphyrinogen decarboxylase: hemE (TPY_0401).
Step 8: Coproporphyrinogen III <=> Protoporphyrinogen IX. Reaction R03220 or R06895. No gene is listed for this step.
Step 9: Protoporphyrinogen IX <=> Protoporphyrin. Protoporphyrinogen IX + 3 Oxygen <=> Protoporphyrin + 3 Hydrogen peroxide (R03222, EC 1.3.3.4). Catalysed by protoporphyrinogen/coproporphyrinogen III oxidase: hemY (TPY_0403), TPY_3050.
Step 10: Protoporphyrin <=> Heme. Protoporphyrin + Fe2+ <=> Heme + 2 H+ (R00310, EC 4.98.1.1). Catalysed by protoporphyrin/coproporphyrin ferrochelatase: hemH (TPY_0402).

Riboflavin biosynthesis, plants and bacteria, GTP => riboflavin/FMN/FAD (module M00125, partly present):
Step 1: GTP <=> 2,5-Diamino-6-(5-phospho-D-ribosylamino)pyrimidin-4(3H)-one. GTP + 4 H2O <=> Formate + 2,5-Diamino-6-(5-phospho-D-ribosylamino)pyrimidin-4(3H)-one + 2 Orthophosphate (R00425, EC 3.5.4.25). Catalysed by 3,4-dihydroxy 2-butanone 4-phosphate synthase / GTP cyclohydrolase II: ribB (TPY_2203), ribBA (TPY_0231).
Step 2: 2,5-Diamino-6-(5-phospho-D-ribosylamino)pyrimidin-4(3H)-one <=> 5-Amino-6-(5'-phosphoribosylamino)uracil. 2,5-Diamino-6-(5-phospho-D-ribosylamino)pyrimidin-4(3H)-one + H2O <=> 5-Amino-6-(5'-phosphoribosylamino)uracil + Ammonia (R03459, EC 3.5.4.26). Catalysed by diaminohydroxyphosphoribosylaminopyrimidine deaminase / 5-amino-6-(5-phosphoribosylamino)uracil reductase: ribD (TPY_0233).
Step 3: 5-Amino-6-(5'-phosphoribosylamino)uracil <=> 5-Amino-6-(5'-phospho-D-ribitylamino)uracil. 5-Amino-6-(5'-phospho-D-ribitylamino)uracil + NADP+ <=> 5-Amino-6-(5'-phosphoribosylamino)uracil + NADPH + H+ (R03458, EC 1.1.1.193). Catalysed by diaminohydroxyphosphoribosylaminopyrimidine deaminase / 5-amino-6-(5-phosphoribosylamino)uracil reductase: ribD.
Step 4: 5-Amino-6-(5'-phospho-D-ribitylamino)uracil <=> 5-Amino-6-(1-D-ribitylamino)uracil. Reaction R07280. No gene is listed for this step.
Step 5: New starting compound: D-Ribulose 5-phosphate <=> L-3,4-Dihydroxybutan-2-one 4-phosphate. D-Ribulose 5-phosphate <=> L-3,4-Dihydroxybutan-2-one 4-phosphate + Formate (R07281, EC 4.1.99.12). Catalysed by 3,4-dihydroxy 2-butanone 4-phosphate synthase: ribB; 3,4-dihydroxy 2-butanone 4-phosphate synthase / GTP cyclohydrolase II: ribB, ribBA.
Step 6: 5-Amino-6-(1-D-ribitylamino)uracil + L-3,4-Dihydroxybutan-2-one 4-phosphate <=> 6,7-Dimethyl-8-(D-ribityl)lumazine. 5-Amino-6-(1-D-ribitylamino)uracil + L-3,4-Dihydroxybutan-2-one 4-phosphate <=> 6,7-Dimethyl-8-(D-ribityl)lumazine + 2 H2O + Orthophosphate (R04457, EC 2.5.1.78). Catalysed by 6,7-dimethyl-8-ribityllumazine synthase: ribH (TPY_0230).
Step 7: 6,7-Dimethyl-8-(D-ribityl)lumazine <=> Riboflavin. 2 6,7-Dimethyl-8-(D-ribityl)lumazine <=> Riboflavin + 5-Amino-6-(1-D-ribitylamino)uracil (R00066, EC 2.5.1.9). Catalysed by riboflavin synthase: ribE (TPY_0232).
Step 8: Riboflavin <=> FMN. ATP + Riboflavin <=> ADP + FMN (R00549, EC 2.7.1.26). Catalysed by riboflavin kinase / FMN adenylyltransferase: ribF (TPY_1697).
Step 9: FMN <=> FAD. ATP + FMN <=> Diphosphate + FAD (R00161, EC 2.7.7.2). Catalysed by riboflavin kinase / FMN adenylyltransferase: ribF.

C5 isoprenoid biosynthesis, non-mevalonate pathway (module M00096, partly present):
Step 1: D-Glyceraldehyde 3-phosphate + Pyruvate <=> 1-Deoxy-D-xylulose 5-phosphate. Pyruvate + D-Glyceraldehyde 3-phosphate <=> 1-Deoxy-D-xylulose 5-phosphate + CO2 (R05636, EC 2.2.1.7). Catalysed by 1-deoxy-D-xylulose-5-phosphate synthase: dxs (TPY_3289).
Step 2: 1-Deoxy-D-xylulose 5-phosphate <=> 2-C-Methyl-D-erythritol 4-phosphate. 2-C-Methyl-D-erythritol 4-phosphate + NADP+ <=> 1-Deoxy-D-xylulose 5-phosphate + NADPH + H+ (R05688, EC 1.1.1.267). Catalysed by 1-deoxy-D-xylulose-5-phosphate reductoisomerase: dxr (TPY_1711).
Step 3: 2-C-Methyl-D-erythritol 4-phosphate <=> 4-(Cytidine 5'-diphospho)-2-C-methyl-D-erythritol. 2-C-Methyl-D-erythritol 4-phosphate + CTP <=> 4-(Cytidine 5'-diphospho)-2-C-methyl-D-erythritol + Diphosphate (R05633, EC 2.7.7.60). Catalysed by 2-C-methyl-D-erythritol 4-phosphate cytidylyltransferase: ispD (TPY_0282).
Step 4: 4-(Cytidine 5'-diphospho)-2-C-methyl-D-erythritol <=> 2-Phospho-4-(cytidine 5'-diphospho)-2-C-methyl-D-erythritol. 4-(Cytidine 5'-diphospho)-2-C-methyl-D-erythritol + ATP <=> 2-Phospho-4-(cytidine 5'-diphospho)-2-C-methyl-D-erythritol + ADP (R05634, EC 2.7.1.148). Catalysed by 4-diphosphocytidyl-2-C-methyl-D-erythritol kinase: ispE (TPY_0185).
Step 5: 2-Phospho-4-(cytidine 5'-diphospho)-2-C-methyl-D-erythritol <=> 2-C-Methyl-D-erythritol 2,4-cyclodiphosphate. 2-Phospho-4-(cytidine 5'-diphospho)-2-C-methyl-D-erythritol <=> 2-C-Methyl-D-erythritol 2,4-cyclodiphosphate + CMP (R05637, EC 4.6.1.12). Catalysed by 2-C-methyl-D-erythritol 2,4-cyclodiphosphate synthase: ispF (TPY_0283).
Step 6: 2-C-Methyl-D-erythritol 2,4-cyclodiphosphate <=> 1-Hydroxy-2-methyl-2-butenyl 4-diphosphate. 2-C-Methyl-D-erythritol 2,4-cyclodiphosphate + 2 Reduced ferredoxin <=> 1-Hydroxy-2-methyl-2-butenyl 4-diphosphate + H2O + 2 Oxidized ferredoxin (R08689, EC 1.17.7.1). Catalysed by (E)-4-hydroxy-3-methylbut-2-enyl-diphosphate synthase: gcpE (TPY_1709). Alternatively: 1-Hydroxy-2-methyl-2-butenyl 4-diphosphate + H2O + Oxidized flavodoxin <=> 2-C-Methyl-D-erythritol 2,4-cyclodiphosphate + Reduced flavodoxin (R10859, EC 1.17.7.3). Catalysed by (E)-4-hydroxy-3-methylbut-2-enyl-diphosphate synthase: gcpE.
Step 7: 1-Hydroxy-2-methyl-2-butenyl 4-diphosphate <=> Isopentenyl diphosphate. 1-Hydroxy-2-methyl-2-butenyl 4-diphosphate + 2 Reduced ferredoxin + 2 H+ <=> Isopentenyl diphosphate + 2 Oxidized ferredoxin + H2O (R05884, EC 1.17.7.4). Catalysed by 4-hydroxy-3-methylbut-2-en-1-yl diphosphate reductase: lytB (TPY_0842), TPY_3657.
Step 8: Isopentenyl diphosphate <=> Dimethylallyl diphosphate. Reaction R01123. No gene is listed for this step.

Siroheme biosynthesis, glutamyl-tRNA => siroheme (module M00846, partly present):
Step 1: L-Glutamyl-tRNA(Glu) <=> (S)-4-Amino-5-oxopentanoate. Reaction R04109 (hemA), as in step 2 of module M00121.
Step 2: (S)-4-Amino-5-oxopentanoate <=> 5-Aminolevulinate. Reaction R02272 (hemL, TPY_2991), as in step 3 of module M00121.
Step 3: 5-Aminolevulinate <=> Porphobilinogen. Reaction R00036 (hemB), as in step 4 of module M00121.
Step 4: Porphobilinogen <=> Hydroxymethylbilane. Reaction R00084 (hemC), as in step 5 of module M00121.
Step 5: Hydroxymethylbilane <=> Uroporphyrinogen III. Reaction R03165 (cobA-hemD), as in step 6 of module M00121.
Step 6: Uroporphyrinogen III <=> Precorrin 2. 2 S-Adenosyl-L-methionine + Uroporphyrinogen III <=> 2 S-Adenosyl-L-homocysteine + Precorrin 2 (R03194, EC 2.1.1.107). Catalysed by uroporphyrin-III C-methyltransferase: cobA (TPY_1365), TPY_2301.
Step 7: Precorrin 2 <=> Sirohydrochlorin. Precorrin 2 + NAD+ <=> Sirohydrochlorin + NADH + H+ (R03947, EC 1.3.1.76). Catalysed by precorrin-2 dehydrogenase: TPY_1377.
Step 8: Sirohydrochlorin <=> Siroheme. Reaction R02864. No gene is listed for this step.

Shikimate pathway, phosphoenolpyruvate + erythrose-4P => chorismate (module M00022, partly present):
Step 1: Phosphoenolpyruvate + D-Erythrose 4-phosphate <=> 2-Dehydro-3-deoxy-D-arabino-heptonate 7-phosphate. Phosphoenolpyruvate + D-Erythrose 4-phosphate + H2O <=> 2-Dehydro-3-deoxy-D-arabino-heptonate 7-phosphate + Orthophosphate (R01826, EC 2.5.1.54). Catalysed by 3-deoxy-7-phosphoheptulonate synthase: aroA (TPY_1166).
Step 2: 2-Dehydro-3-deoxy-D-arabino-heptonate 7-phosphate <=> 3-Dehydroquinate. 2-Dehydro-3-deoxy-D-arabino-heptonate 7-phosphate <=> 3-Dehydroquinate + Orthophosphate (R03083, EC 4.2.3.4). Catalysed by 3-dehydroquinate synthase: aroB (TPY_3312).
Step 3: 3-Dehydroquinate <=> 3-Dehydroshikimate. 3-Dehydroquinate <=> 3-Dehydroshikimate + H2O (R03084, EC 4.2.1.10). Catalysed by 3-dehydroquinate dehydratase II: aroQ (TPY_3310).
Step 4: 3-Dehydroshikimate <=> Shikimate. Reaction R02413. No gene is listed for this step.
Step 5: Shikimate <=> Shikimate 3-phosphate. ATP + Shikimate <=> ADP + Shikimate 3-phosphate (R02412, EC 2.7.1.71). Catalysed by shikimate kinase: aroK (TPY_3313).
Step 6: Shikimate 3-phosphate <=> 5-O-(1-Carboxyvinyl)-3-phosphoshikimate. Phosphoenolpyruvate + Shikimate 3-phosphate <=> Orthophosphate + 5-O-(1-Carboxyvinyl)-3-phosphoshikimate (R03460, EC 2.5.1.19). Catalysed by 3-phosphoshikimate 1-carboxyvinyltransferase: aroA (TPY_1168).
Step 7: 5-O-(1-Carboxyvinyl)-3-phosphoshikimate <=> Chorismate. 5-O-(1-Carboxyvinyl)-3-phosphoshikimate <=> Chorismate + Orthophosphate (R01714, EC 4.2.3.5). Catalysed by chorismate synthase: aroC (TPY_3314).

Ornithine-ammonia cycle (module M00978, partly present):
Step 1: Ammonia <=> L-Glutamine. ATP + L-Glutamate + Ammonia <=> ADP + Orthophosphate + L-Glutamine (R00253, EC 6.3.1.2). Catalysed by glutamine synthetase: glnA (TPY_0887), glnA (TPY_1054), glnA (TPY_1470).
Step 2: L-Glutamine <=> Carbamoyl phosphate. 2 ATP + L-Glutamine + HCO3- + H2O <=> 2 ADP + Orthophosphate + L-Glutamate + Carbamoyl phosphate (R00575, EC 6.3.5.5). Catalysed by carbamoyl-phosphate synthase large subunit: carB (TPY_3445); carbamoyl-phosphate synthase small subunit: carA (TPY_3446).
Step 3: Carbamoyl phosphate <=> L-Citrulline. Carbamoyl phosphate + L-Ornithine <=> Orthophosphate + L-Citrulline (R01398, EC 2.1.3.3). Catalysed by ornithine carbamoyltransferase: argF (TPY_3037).
Step 4: L-Citrulline <=> N-(L-Arginino)succinate. ATP + L-Citrulline + L-Aspartate <=> AMP + Diphosphate + N-(L-Arginino)succinate (R01954, EC 6.3.4.5). Catalysed by argininosuccinate synthase: argG (TPY_3038).
Step 5: N-(L-Arginino)succinate <=> L-Arginine. N-(L-Arginino)succinate <=> Fumarate + L-Arginine (R01086, EC 4.3.2.1). Catalysed by argininosuccinate lyase: argH (TPY_3039).
Step 6: L-Arginine <=> CO2 + Ammonia. Reaction R13308. No gene is listed for this step.

Phenylalanine biosynthesis, chorismate => phenylpyruvate => phenylalanine (module M00024, partly present):
Step 1: Chorismate <=> Prephenate (R01715, EC 5.4.99.5). Catalysed by chorismate mutase: aroH (TPY_1557).
Step 2: Prephenate <=> Phenylpyruvate. Prephenate <=> Phenylpyruvate + H2O + CO2 (R01373, EC 4.2.1.51). Catalysed by prephenate dehydratase: pheA2 (TPY_3624).
Step 3: Phenylpyruvate <=> L-Phenylalanine. L-Phenylalanine + 2-Oxoglutarate <=> Phenylpyruvate + L-Glutamate (R00694, EC 2.6.1.1, 2.6.1.9). Catalysed by aspartate aminotransferase: aspB (TPY_3431); histidinol-phosphate aminotransferase: hisC.

C10-C20 isoprenoid biosynthesis, bacteria (module M00364, partly present):
Step 1: Dimethylallyl diphosphate + Isopentenyl diphosphate <=> Geranyl diphosphate. Dimethylallyl diphosphate + Isopentenyl diphosphate <=> Diphosphate + Geranyl diphosphate (R01658, EC 2.5.1.1). Catalysed by geranylgeranyl diphosphate synthase, type II: TPY_3290.
Step 2: Geranyl diphosphate + Isopentenyl diphosphate <=> trans,trans-Farnesyl diphosphate. Geranyl diphosphate + Isopentenyl diphosphate <=> Diphosphate + trans,trans-Farnesyl diphosphate (R02003, EC 2.5.1.10). Catalysed by geranylgeranyl diphosphate synthase, type II: TPY_3290.
Step 3: trans,trans-Farnesyl diphosphate + Isopentenyl diphosphate <=> Geranylgeranyl diphosphate. trans,trans-Farnesyl diphosphate + Isopentenyl diphosphate <=> Diphosphate + Geranylgeranyl diphosphate (R02061, EC 2.5.1.29). Catalysed by geranylgeranyl diphosphate synthase, type II: TPY_3290.

Further reactions:
  3-Oxo-OPC8-CoA <=> OPC6-CoA. OPC6-CoA + Acetyl-CoA <=> CoA + 3-Oxo-OPC8-CoA (R07891, EC 2.3.1.16). Catalysed by acetyl-CoA acyltransferase: atoB (TPY_1632), atoB (TPY_2515).
  3-Oxo-OPC6-CoA <=> OPC4-CoA. OPC4-CoA + Acetyl-CoA <=> CoA + 3-Oxo-OPC6-CoA (R07895, EC 2.3.1.16). Catalysed by acetyl-CoA acyltransferase: atoB.
  3-Oxo-OPC4-CoA <=> (+)-7-Isojasmonic acid CoA. (+)-7-Isojasmonic acid CoA + Acetyl-CoA <=> CoA + 3-Oxo-OPC4-CoA (R07899, EC 2.3.1.16). Catalysed by acetyl-CoA acyltransferase: atoB.
  Acetyl-CoA <=> Acetoacetyl-CoA. 2 Acetyl-CoA <=> CoA + Acetoacetyl-CoA (R00238, EC 2.3.1.16, 2.3.1.9). Catalysed by acetyl-CoA C-acetyltransferase: atoB (TPY_0957), atoB (TPY_1835); acetyl-CoA acyltransferase: atoB.
  (S)-3-Hydroxy-3-methylglutaryl-CoA <=> (R)-Mevalonate. (R)-Mevalonate + CoA + 2 NADP+ <=> (S)-3-Hydroxy-3-methylglutaryl-CoA + 2 NADPH + 2 H+ (R02082, EC 1.1.1.34). Catalysed by hydroxymethylglutaryl-CoA reductase (NADPH): TPY_0167.
  (5S,6S)-6-Amino-5-hydroxycyclohexa-1,3-diene-1-carboxylate <=> (1R,6S)-6-Amino-5-oxocyclohex-2-ene-1-carboxylate (R09707, EC 5.3.3.17). Catalysed by trans-2,3-dihydro-3-hydroxyanthranilate isomerase: TPY_3722.
  D-Ribulose 1,5-bisphosphate <=> 2-Phosphoglycolate + 3-Phospho-D-glycerate. D-Ribulose 1,5-bisphosphate + Oxygen <=> 3-Phospho-D-glycerate + 2-Phosphoglycolate (R03140, EC 4.1.1.39). Catalysed by ribulose-bisphosphate carboxylase large chain: rbcL (TPY_0782); ribulose-bisphosphate carboxylase small chain: rbcS (TPY_0781).
  Glycolate + Oxygen <=> Glyoxylate + Hydrogen peroxide (R00475, EC 1.1.3.15). Catalysed by glycolate dehydrogenase FAD-linked subunit: glcD (TPY_0251), glcD (TPY_1594); glycolate dehydrogenase FAD-binding subunit: glcE (TPY_0250); glycolate dehydrogenase iron-sulfur subunit: glcF (TPY_0246), TPY_1851.
  Glyoxylate + L-Glutamate <=> 2-Oxoglutarate + Glycine. Glycine + 2-Oxoglutarate <=> Glyoxylate + L-Glutamate (R00372, EC 2.6.1.44). Catalysed by alanine-glyoxylate transaminase / serine-glyoxylate transaminase / serine-pyruvate transaminase: TPY_0212, TPY_2944.
  Glycine <=> L-Serine. 5,10-Methylenetetrahydrofolate + Glycine + H2O <=> Tetrahydrofolate + L-Serine (R00945, EC 2.1.2.1). Catalysed by glycine hydroxymethyltransferase: glyA (TPY_3311).
  L-Serine + Glyoxylate <=> Hydroxypyruvate + Glycine (R00588, EC 2.6.1.45). Catalysed by alanine-glyoxylate transaminase / serine-glyoxylate transaminase / serine-pyruvate transaminase: TPY_0212, TPY_2944.
  Hydroxypyruvate <=> D-Glycerate. D-Glycerate + NAD+ <=> Hydroxypyruvate + NADH + H+ (R01388, EC 1.1.1.26). Catalysed by glyoxylate reductase: TPY_2584.
  Glycine <=> Ammonia. Glycine + Tetrahydrofolate + NAD+ <=> 5,10-Methylenetetrahydrofolate + Ammonia + CO2 + NADH + H+ (R01221, EC 1.4.1.27). Catalysed by glycine cleavage system P protein (glycine dehydrogenase) subunit 1: gcvPA (TPY_2802); glycine cleavage system P protein (glycine dehydrogenase) subunit 2: gcvPB (TPY_2801); dihydrolipoyl dehydrogenase: TPY_2947, lpd (TPY_3236), lpd (TPY_3790); glycine cleavage system T protein (aminomethyltransferase): gcvT (TPY_2804); glycine cleavage system H protein: TPY_0765, gcvH (TPY_2803), gcvH (TPY_3525), gcvH (TPY_3526).
  2-Methoxy-6-all-trans-polyprenyl-1,4-benzoquinol <=> 5-Methoxy-2-methyl-3-(all-trans-polyprenyl)benzene-1,4-diol. S-Adenosyl-L-methionine + 2-Methoxy-6-all-trans-polyprenyl-1,4-benzoquinol <=> S-Adenosyl-L-homocysteine + 5-Methoxy-2-methyl-3-(all-trans-polyprenyl)benzene-1,4-diol (R09737, EC 2.1.1.201). Catalysed by demethylmenaquinone methyltransferase / 2-methoxy-6-polyprenyl-1,4-benzoquinol methylase: ubiE.
  3,4-Dihydroxy-L-phenylalanine <=> 4,5-seco-Dopa. 3,4-Dihydroxy-L-phenylalanine + Oxygen <=> 4,5-seco-Dopa (R08836, EC 1.13.11.-). Catalysed by 4,5-DOPA dioxygenase extradiol: TPY_0126.
  D-Fructose 6-phosphate <=> D-Mannose 6-phosphate. D-Mannose 6-phosphate <=> D-Fructose 6-phosphate (R00772, EC 5.3.1.8). Catalysed by mannose-6-phosphate isomerase: TPY_0744.
  D-Mannose 6-phosphate <=> D-Mannose 1-phosphate (R01818, EC 5.4.2.8). Catalysed by phosphomannomutase / phosphoglucomutase: manB (TPY_0767).
  D-Mannose 1-phosphate <=> GDP-mannose. GTP + D-Mannose 1-phosphate <=> Diphosphate + GDP-mannose (R00885, EC 2.7.7.13). Catalysed by mannose-1-phosphate guanylyltransferase: TPY_1816; mannose-1-phosphate guanylyltransferase: manC (TPY_0213).
  Anthraniloyl-CoA <=> 2-Methylquinolin-4-ol. Anthraniloyl-CoA + 2 Malonyl-CoA <=> 2-Methylquinolin-4-ol + 3 CO2 + 3 CoA (R12049, EC 2.3.1.-). Catalysed by acyl carrier protein: acpP (TPY_1218).
  Indoleglycerol phosphate <=> Indole. Indoleglycerol phosphate <=> Indole + D-Glyceraldehyde 3-phosphate (R02340, EC 4.2.1.20). Catalysed by tryptophan synthase alpha chain: trpA; tryptophan synthase beta chain: trpB.
